jasmonic acid biosynthesis in an organism or community that the file does not name
Subsystem of Rpom_0 (C-CoMP-STC/rpom-fba), a genome-scale metabolic model of an organism or community that the file does not name. It holds 7 reactions and 13 genes.
The model file names no subsystems; reactions are grouped by the subsystem or pathway that their identifiers have in BiGG, VMH, KEGG or MetaCyc, so a group may be only a fragment of its pathway.

1. RXN-10697, EC 4.2.1.17
   3-oxo-2-(cis-2'-pentenyl)-cyclopentane-1-(3R-hydroxyoctanoyl)-CoA ⇌ 3-oxo-2-(cis-2'-pentenyl)-cyclopentane-1-(E-octa-2-enoyl)-CoA + H2O  (cytosol)
   Genes: x(1045) or x(1044) or x(1043) or x(1060) or x(1042) or x(1041) or x(1040) or x(1039) or x(1038) or x(1037)

2. RXN-10698, EC 1.1.1.35
   3-oxo-2-(cis-2'-pentenyl)-cyclopentane-1-(3R-hydroxyoctanoyl)-CoA + NAD+ ⇌ 3-oxo-2-(cis-2'-pentenyl)-cyclopentane-1-(3-oxooctanoyl)-CoA + NADH + H+  (cytosol)
   Genes: x(1050) or x(1051)

3. RXN-10702, EC 1.1.1.35
   3-oxo-2-(cis-2'-pentenyl)-cyclopentane-1-(3R-hydroxyhexanoyl)-CoA + NAD+ ⇌ 3-oxo-2-(cis-2'-pentenyl)-cyclopentane-1-(3-oxohexanoyl)-CoA + NADH + H+  (cytosol)
   Genes: x(1050) or x(1051)

4. RXN-10703, EC 1.1.1.35
   3-oxo-2-(cis-2'-pentenyl)-cyclopentane-1-(3R-hydroxybutanoyl)-CoA + NAD+ ⇌ 3-oxo-2-(cis-2'-pentenyl)-cyclopentane-1-(3-oxobutanoyl)-CoA + NADH + H+  (cytosol)
   Genes: x(1050) or x(1051)

5. RXN-10704, EC 4.2.1.17
   3-oxo-2-(cis-2'-pentenyl)-cyclopentane-1-(3R-hydroxyhexanoyl)-CoA ⇌ 3-oxo-2-(cis-2'-pentenyl)-cyclopentane-1-(E-hexa-2-enoyl)-CoA + H2O  (cytosol)
   Genes: x(1045) or x(1044) or x(1043) or x(1060) or x(1042) or x(1041) or x(1040) or x(1039) or x(1038) or x(1037)

6. RXN-10705, EC 4.2.1.17
   3-oxo-2-(cis-2'-pentenyl)-cyclopentane-1-(3R-hydroxybutanoyl)-CoA ⇌ 3-oxo-2-(cis-2'-pentenyl)-cyclopentane-1-(E-buta-2-enoyl)-CoA + H2O  (cytosol)
   Genes: x(1045) or x(1044) or x(1043) or x(1060) or x(1042) or x(1041) or x(1040) or x(1039) or x(1038) or x(1037)

7. RXN-745
   (+)-7-epi-jasmonate ⇌ (-)-jasmonate  (cytosol)